One subsystem of AGORA2 Serratia liquefaciens ATCC 27592, a genome-scale metabolic model of Serratia liquefaciens ATCC 27592, version 2.01: 16 reactions and 22 genes.

1. 5aizc decarboxylase, EC 4.1.1.21
   5-amino-1-(5-phospho-D-ribosyl)imidazole-4-carboxylate + H+ → 5-amino-1-(5-phospho-D-ribosyl)imidazole + CO2  (cytosol)
   Genes: (g.210587.CDS.1109 and g.210587.CDS.1014) or g.210587.CDS.1109 or g.210587.CDS.1014
   MetaNetX MNXR81638

2. Adenosine Deaminase, EC 3.5.4.4
   Adenosine + H2O + H+ → Inosine + Ammonium  (cytosol)
   Genes: g.210587.CDS.2772
   Rhea 24411; KEGG R01560; MetaNetX MNXR95432

3. Purine-Nucleoside Phosphorylase (Inosine), EC 2.4.2.1, 2.4.2.15
   Inosine + phosphate ⇌ Hypoxanthine + alpha-D-Ribose 1-phosphate  (cytosol)
   Genes: (g.210587.CDS.1707 or g.210587.CDS.327) or g.210587.CDS.4759
   Rhea 27649; KEGG R01863; MetaNetX MNXR103347

4. Purine-Nucleoside Phosphorylase (Deoxyinosine), EC 2.4.2.1, 2.4.2.4
   Deoxyinosine + phosphate ⇌ 2-Deoxy-D-ribose 1-phosphate + Hypoxanthine  (cytosol)
   Genes: (g.210587.CDS.327 or g.210587.CDS.1707) or g.210587.CDS.4759
   Rhea 27753; KEGG R02748; MetaNetX MNXR103348

5. Purine-Nucleoside Phosphorylase (Deoxyadenosine), EC 2.4.2.1
   2-deoxyadenosine + phosphate ⇌ 2-Deoxy-D-ribose 1-phosphate + Adenine  (cytosol)
   Genes: (g.210587.CDS.1707 or g.210587.CDS.327) or g.210587.CDS.4759
   Rhea 27745; KEGG R02557; MetaNetX MNXR103344

6. Purine-Nucleoside Phosphorylase (Deoxyguanosine), EC 2.4.2.1, 2.4.2.4
   Deoxyguanosine + phosphate ⇌ 2-Deoxy-D-ribose 1-phosphate + Guanine  (cytosol)
   Genes: (g.210587.CDS.327 or g.210587.CDS.1707) or g.210587.CDS.4759
   Rhea 27741; KEGG R01969; MetaNetX MNXR103346

7. Guanine Deaminase, EC 3.5.4.3
   Guanine + H2O + H+ → Ammonium + Xanthine  (cytosol)
   Genes: g.210587.CDS.2758 or g.210587.CDS.2772
   Rhea 14668; KEGG R01676; MetaNetX MNXR100464

8. xanthine phosphoribosyltransferase, EC 2.4.2.22, 2.4.2.8
   5-Phospho-alpha-D-ribose 1-diphosphate + Xanthine → Diphosphate + Xanthosine 5-phosphate  (cytosol)
   Genes: g.210587.CDS.3992 or g.210587.CDS.846
   KEGG R02142; MetaNetX MNXR105243

9. Xanthine:NAD+ Oxidoreductase, EC 1.17.1.4
   H2O + NAD+ + Xanthine → H+ + NADH + Urate  (cytosol)
   Genes: g.210587.CDS.2866 or (g.210587.CDS.2486 and unknown genes
   MetaNetX MNXR5348

10. urate[c]:oxygen oxidoreductase, EC 1.7.3.3
   H2O + O2 + Urate → 5-Hydroxyisourate + Hydrogen peroxide  (cytosol)
   Genes: g.210587.CDS.843
   MetaNetX MNXR7357

11. Purine-Nucleoside Phosphorylase (Guanosine), EC 2.4.2.1, 2.4.2.15
   Guanosine + phosphate ⇌ Guanine + alpha-D-Ribose 1-phosphate  (cytosol)
   Genes: (g.210587.CDS.1707 or g.210587.CDS.327) or g.210587.CDS.4759
   Rhea 13236; KEGG R02147; MetaNetX MNXR103345

12. adenosine hydrolase, EC 3.2.2.8
   Adenosine + H2O → Adenine + D-ribose  (cytosol)
   Genes: (g.210587.CDS.2647 or g.210587.CDS.1096 or g.210587.CDS.4086 or g.210587.CDS.4426) or g.210587.CDS.1837
   MetaNetX MNXR68287

13. allantoinase, EC 3.5.2.5
   Allantoin + H2O → allantoate + H+  (cytosol)
   Genes: g.210587.CDS.2411
   MetaNetX MNXR81659

14. (S)(+)-Allantoin racemase
   Allantoin ⇌ (R)-Allantoin  (cytosol)
   Genes: g.210587.CDS.120
   MetaNetX MNXR93803

15. 5-Nucleotidase (IMP), EC 3.1.3.5, 3.1.3.99
   H2O + IMP → Inosine + phosphate  (cytosol)
   Genes: g.210587.CDS.3913 or g.210587.CDS.1165
   Rhea 27721; KEGG R01126; MetaNetX MNXR102030

16. Ureidoglycine aminohydrolase, EC 3.5.3.26
   H2O + Ureidoglycine ⇌ Ammonium + (-)-Ureidoglycolate  (cytosol)
   Genes: g.210587.CDS.2734
   MetaNetX MNXR84385

Genes: g.210587.CDS.1109, g.210587.CDS.1014, g.210587.CDS.2772, g.210587.CDS.2647, g.210587.CDS.1096, g.210587.CDS.4086, g.210587.CDS.4426, g.210587.CDS.1837, g.210587.CDS.2411, g.210587.CDS.120, g.210587.CDS.2758, g.210587.CDS.3913, g.210587.CDS.1165, g.210587.CDS.1707, g.210587.CDS.327, g.210587.CDS.4759, g.210587.CDS.843, g.210587.CDS.2734, g.210587.CDS.3992, g.210587.CDS.846, g.210587.CDS.2866, g.210587.CDS.2486

Subsystem: Purine catabolism